# Folate biosynthesis - Sphingobium sp. JS3065
KEGG pathway spjs00790
Organism: Sphingobium sp. JS3065 (Prokaryotes > Bacteria > Alphaproteobacteria > Sphingobium)
Derived from the reference map by orthology, which does not show that the pathway is active here.
Only part of this genome's gene assignments is listed here.
Class: Metabolism > Metabolism of cofactors and vitamins

PreQ1 biosynthesis, GTP => 7-Aminomethyl-7-deazaguanine (module M00988, partly present)
(1) GTP => Formamidopyrimidine nucleoside triphosphate. GTP + H2O <=> Formamidopyrimidine nucleoside triphosphate (R00428, EC 3.5.4.16). Catalysed by GTP cyclohydrolase IA: folE (NUH86_07405).
(2) Formamidopyrimidine nucleoside triphosphate => 2,5-Diaminopyrimidine nucleoside triphosphate. Formamidopyrimidine nucleoside triphosphate + H2O <=> 2,5-Diaminopyrimidine nucleoside triphosphate + Formate (R05046, EC 3.5.4.16). Catalysed by GTP cyclohydrolase IA: folE.
(3) 2,5-Diaminopyrimidine nucleoside triphosphate <=> 2,5-Diamino-6-(5'-triphosphoryl-3',4'-trihydroxy-2'-oxopentyl)-amino-4-oxopyrimidine (R05048, EC 3.5.4.16). Catalysed by GTP cyclohydrolase IA: folE.
(4) 2,5-Diamino-6-(5'-triphosphoryl-3',4'-trihydroxy-2'-oxopentyl)-amino-4-oxopyrimidine => 7,8-Dihydroneopterin 3'-triphosphate. 7,8-Dihydroneopterin 3'-triphosphate + H2O <=> 2,5-Diamino-6-(5'-triphosphoryl-3',4'-trihydroxy-2'-oxopentyl)-amino-4-oxopyrimidine (R04639, EC 3.5.4.16). Catalysed by GTP cyclohydrolase IA: folE.
(5) 7,8-Dihydroneopterin 3'-triphosphate => 6-Carboxy-5,6,7,8-tetrahydropterin. Reaction R09959.
(6) 6-Carboxy-5,6,7,8-tetrahydropterin => 7-Carboxy-7-carbaguanine. 6-Carboxy-5,6,7,8-tetrahydropterin <=> 7-Carboxy-7-carbaguanine + Ammonia (R10002, EC 4.3.99.3). Catalysed by 7-carboxy-7-deazaguanine synthase: queE (NUH86_16540).
(7) 7-Carboxy-7-carbaguanine => 7-Cyano-7-carbaguanine. 2 ATP + Ammonia + 7-Carboxy-7-carbaguanine <=> 2 AMP + 2 Diphosphate + 7-Cyano-7-carbaguanine (R09978, EC 6.3.4.20). Catalysed by 7-cyano-7-deazaguanine synthase: queC (NUH86_16535).
(8) 7-Cyano-7-carbaguanine => 7-Aminomethyl-7-carbaguanine. 7-Aminomethyl-7-carbaguanine + 2 NADP+ <=> 7-Cyano-7-carbaguanine + 2 NADPH + 2 H+ (R07605, EC 1.7.1.13). Catalysed by 7-cyano-7-deazaguanine reductase: queF (NUH86_15250).

Further reactions
6-(Hydroxymethyl)-7,8-dihydropterin => 6-Hydroxymethyl-7,8-dihydropterin diphosphate. ATP + 6-(Hydroxymethyl)-7,8-dihydropterin <=> AMP + 6-Hydroxymethyl-7,8-dihydropterin diphosphate (R03503, EC 2.7.6.3). Catalysed by 2-amino-4-hydroxy-6-hydroxymethyldihydropteridine diphosphokinase: folK (NUH86_06995).
6-(Hydroxymethyl)-7,8-dihydropterin => Dihydropteroate. 6-(Hydroxymethyl)-7,8-dihydropterin + 4-Aminobenzoate <=> Dihydropteroate + H2O (R03066, EC 2.5.1.15). Catalysed by dihydropteroate synthase: folP (NUH86_10525).
6-Hydroxymethyl-7,8-dihydropterin diphosphate => Dihydropteroate. 6-Hydroxymethyl-7,8-dihydropterin diphosphate + 4-Aminobenzoate <=> Diphosphate + Dihydropteroate (R03067, EC 2.5.1.15). Catalysed by dihydropteroate synthase: folP.
GTP => 2,5-Diamino-6-(5-phospho-D-ribosylamino)pyrimidin-4(3H)-one. GTP + 4 H2O <=> Formate + 2,5-Diamino-6-(5-phospho-D-ribosylamino)pyrimidin-4(3H)-one + 2 Orthophosphate (R00425, EC 3.5.4.25). Catalysed by GTP cyclohydrolase II: ribA (NUH86_13805); 3,4-dihydroxy 2-butanone 4-phosphate synthase / GTP cyclohydrolase II: ribB (NUH86_14705).
GTP => (8S)-3',8-Cyclo-7,8-dihydroguanosine 5'-triphosphate. GTP + S-Adenosyl-L-methionine + Reduced acceptor <=> (8S)-3',8-Cyclo-7,8-dihydroguanosine 5'-triphosphate + 5'-Deoxyadenosine + L-Methionine + Acceptor (R09394, EC 4.1.99.22). Catalysed by GTP 3',8-cyclase: moaA (NUH86_07360).
(8S)-3',8-Cyclo-7,8-dihydroguanosine 5'-triphosphate => Precursor Z. (8S)-3',8-Cyclo-7,8-dihydroguanosine 5'-triphosphate + H2O <=> Precursor Z + Diphosphate (R11372, EC 4.6.1.17). Catalysed by cyclic pyranopterin monophosphate synthase: moaC (NUH86_11750).
Molybdopterin => Adenylated molybdopterin. ATP + Molybdopterin <=> Diphosphate + Adenylated molybdopterin (R09726, EC 2.7.7.75). Catalysed by molybdopterin adenylyltransferase: moaB (NUH86_05730).
Tetrahydrobiopterin => 4a-Hydroxytetrahydrobiopterin. L-Phenylalanine + Tetrahydrobiopterin + Oxygen <=> L-Tyrosine + 4a-Hydroxytetrahydrobiopterin (R07211, EC 1.14.16.1). Catalysed by phenylalanine-4-hydroxylase: phhA (NUH86_20975).
Chorismate => 4-Amino-4-deoxychorismate. Chorismate + L-Glutamine <=> 4-Amino-4-deoxychorismate + L-Glutamate (R01716, EC 2.6.1.85). Catalysed by para-aminobenzoate synthetase component I: pabB (NUH86_10705).
